bin9.mdl (vicru93/Community-scale-metabolic-modelling-in-AD): Histidine metabolism
Organism: an organism or community that the file does not name
10 reactions and 18 genes.
The model file names no subsystems; reactions are grouped by the subsystem or pathway that their identifiers have in BiGG, VMH, KEGG or MetaCyc, so a group may be only a fragment of its pathway.

1. 5-Amino-2-oxopentanoate:2-oxoglutarate aminotransferase, EC 2.6.1.9
   2-Oxoglutarate + L-histidinol-phosphate <-> L-Glutamate + imidazole acetol-phosphate  (cytosol)
   Genes: Bifidobacterium_thermacidophilum.CDS.607 and Bifidobacterium_thermacidophilum.CDS.1846 and Bifidobacterium_thermacidophilum.CDS.607_mRNA and Bifidobacterium_thermacidophilum.CDS.1846_mRNA

2. 1-(5-phospho-D-ribosyl)-ATP:diphosphate phospho-alpha-D-ribosyl-transferase, EC 2.4.2.17
   ATP + PRPP -> PPi + H+ + Phosphoribosyl-ATP  (cytosol)
   Genes: Bifidobacterium_thermacidophilum.CDS.233

3. Phosphoribosyl-ATP pyrophosphohydrolase, EC 3.6.1.31
   H2O + Phosphoribosyl-ATP -> PPi + 2 H+ + Phosphoribosyl-AMP  (cytosol)
   Genes: Bifidobacterium_thermacidophilum.CDS.232 and Bifidobacterium_thermacidophilum.CDS.232_mRNA

4. 1-(5-phospho-D-ribosyl)-AMP 1,6-hydrolase, EC 3.5.4.19
   H2O + Phosphoribosyl-AMP <-> phosphoribosylformiminoaicar-phosphate  (cytosol)
   Genes: Bifidobacterium_thermacidophilum.CDS.225 and Bifidobacterium_thermacidophilum.CDS.225_mRNA

5. N-(5'-Phospho-D-ribosylformimino)-5-amino-1- (5''-phospho-D-ribosyl)-4-imidazolecarboxamide ketol-isomerase, EC 5.3.1.16
   H+ + phosphoribosylformiminoaicar-phosphate <-> phosphoribulosylformimino-AICAR-phosphate  (cytosol)
   Genes: Bifidobacterium_thermacidophilum.CDS.1842

6. Imidazole-glycerol-3-phosphate synthase, EC 2.4.2.-, 4.3.2.10, 4.1.3.-
   L-Glutamine + phosphoribulosylformimino-AICAR-phosphate -> L-Glutamate + 2 H+ + D-erythro-imidazol-glycerol-phosphate + AICAR  (cytosol)
   Genes: Bifidobacterium_thermacidophilum.CDS.1843_mRNA and Bifidobacterium_thermacidophilum.CDS.1843 and Bifidobacterium_thermacidophilum.CDS.224 and Bifidobacterium_thermacidophilum.CDS.224_mRNA

7. D-erythro-1-(Imidazol-4-yl)glycerol 3-phosphate hydro-lyase, EC 4.2.1.19
   D-erythro-imidazol-glycerol-phosphate -> H2O + imidazole acetol-phosphate  (cytosol)
   Genes: Bifidobacterium_thermacidophilum.CDS.1845_mRNA and Bifidobacterium_thermacidophilum.CDS.1845

8. L-Histidinol-phosphate phosphohydrolase, EC 3.1.3.15
   H2O + L-histidinol-phosphate -> Phosphate + L-Histidinol  (cytosol)

9. L-Histidinol:NAD+ oxidoreductase, EC 1.1.1.23
   NAD + L-Histidinol <-> NADH + H+ + L-Histidinal  (cytosol)
   Genes: Bifidobacterium_thermacidophilum.CDS.1847 and Bifidobacterium_thermacidophilum.CDS.1847_mRNA

10. L-Histidinal:NAD+ oxidoreductase, EC 1.1.1.23
   H2O + NAD + L-Histidinal -> NADH + 2 H+ + L-Histidine  (cytosol)
   Genes: Bifidobacterium_thermacidophilum.CDS.1847 and Bifidobacterium_thermacidophilum.CDS.1847_mRNA